One subsystem of Sphingomonas_sp_MAG_02_testmultiplegenomes (TheMEMOLab/SalmonMicrobialGenomeAtlas_SMGA), a genome-scale metabolic model of an organism or community that the file does not name: 16 reactions and 8 genes.

- Glyceraldehyde 3-phosphate + H+ + Pyruvate → CO2 + 1-deoxy-D-xylulose 5-phosphate in the cytosol. 1-deoxy-D-xylulose 5-phosphate synthase (EC 2.2.1.7), encoded by Sphingomonas_sp._MAG_02__testmultiplegenomes.RAST.CDS.2768.
- 1-deoxy-D-xylulose 5-phosphate + H+ + NADPH ⇌ 2-C-methyl-D-erythritol 4-phosphate + NADP+ in the cytosol. 1-deoxy-D-xylulose reductoisomerase, reversible, encoded by Sphingomonas_sp._MAG_02__testmultiplegenomes.RAST.CDS.529 or Sphingomonas_sp._MAG_02__testmultiplegenomes.RAST.CDS.745.
- 2-C-methyl-D-erythritol 4-phosphate + CTP + H+ → 4-(cytidine 5-diphospho)-2-C-methyl-D-erythritol + Diphosphate in the cytosol. 2-C-methyl-D-erythritol 4-phosphate cytidylyltransferase (EC 2.7.7.60), encoded by Sphingomonas_sp._MAG_02__testmultiplegenomes.RAST.CDS.3182.
- 4-(cytidine 5-diphospho)-2-C-methyl-D-erythritol + ATP → 2-phospho-4-(cytidine 5-diphospho)-2-C-methyl-D-erythritol + ADP + H+ in the cytosol. 4-(cytidine 5-diphospho)-2-C-methyl-D-erythritol kinase (EC 2.7.1.148), no gene assigned.
- 2-phospho-4-(cytidine 5-diphospho)-2-C-methyl-D-erythritol → 2-C-methyl-D-erythritol 2,4-cyclodiphosphate + CMP in the cytosol. 2-C-methyl-D-erythritol 2,4-cyclodiphosphate synthase (EC 4.6.1.12), encoded by Sphingomonas_sp._MAG_02__testmultiplegenomes.RAST.CDS.3182.
- 2-C-methyl-D-erythritol 2,4-cyclodiphosphate + NADH → 1-hydroxy-2-methyl-2-(E)-butenyl 4-diphosphate + H2O + NAD+ in the cytosol. 2C-methyl-D-erythritol 2,4 cyclodiphosphate dehydratase, no gene assigned.
- 1-hydroxy-2-methyl-2-(E)-butenyl 4-diphosphate + H+ + NADH → Dimethylallyl diphosphate + H2O + NAD+ in the cytosol. 1-hydroxy-2-methyl-2-(E)-butenyl 4-diphosphate reductase (dmpp) (EC 1.17.1.2), encoded by Sphingomonas_sp._MAG_02__testmultiplegenomes.RAST.CDS.779.
- 1-hydroxy-2-methyl-2-(E)-butenyl 4-diphosphate + H+ + NADPH → H2O + Isopentenyl diphosphate + NADP+ in the cytosol. isopentenyl-diphosphateNAD(P)+ oxidoreductase, encoded by Sphingomonas_sp._MAG_02__testmultiplegenomes.RAST.CDS.779.
- all-trans-Heptaprenyl diphosphate + Isopentenyl diphosphate → all-trans-Octaprenyl diphosphate + Diphosphate in the cytosol. all-trans-Heptaprenyltransferase, no gene assigned.
- 7 Isopentenyl diphosphate + trans,trans,cis-Geranylgeranyl diphosphate → 7 Diphosphate + Undecaprenyl diphosphate in the cytosol. di-trans,poly-cis-Decaprenyl-diphosphate:isopentenyl-diphosphate, no gene assigned.
- Farnesyl diphosphate + 4 Isopentenyl diphosphate → all-trans-Heptaprenyl diphosphate + 4 Diphosphate in the cytosol. prenyl transferase, no gene assigned.
- ATP + 1-deoxy-D-xylulose → ADP + 1-deoxy-D-xylulose 5-phosphate + H+ in the cytosol. 1-Deoxy-D-xylulose kinase (EC 2.7.1), encoded by Sphingomonas_sp._MAG_02__testmultiplegenomes.RAST.CDS.1366.
- 2 2-trans,6-trans,10-trans-geranylgeranyl diphosphate(3-) ⇌ Prephytoene diphosphate + Diphosphate in the cytosol. geranylgeranyltransferase, encoded by Sphingomonas_sp._MAG_02__testmultiplegenomes.RAST.CDS.930.
- Prephytoene diphosphate ⇌ Phytoene + Diphosphate in the cytosol. geranylgeranyltransferase, encoded by Sphingomonas_sp._MAG_02__testmultiplegenomes.RAST.CDS.930.
- Prephytoene diphosphate ⇌ 15-cis-Phytoene + Diphosphate in the cytosol. geranylgeranyltransferase, encoded by Sphingomonas_sp._MAG_02__testmultiplegenomes.RAST.CDS.930.
- 4-hydroxybenzoate + all-trans-Nonaprenyl diphosphate; solanesyl diphosphate ⇌ Nonaprenyl-4-hydroxybenzoate + Diphosphate in the cytosol. solanesyl-diphosphate:4-hydroxybenzoate nonaprenyltransferase, encoded by Sphingomonas_sp._MAG_02__testmultiplegenomes.RAST.CDS.2373.

Subsystem: Terpenoid backbone biosynthesis